Histidine metabolism in an organism or community that the file does not name
Subsystem of PST_model (zhaoxin1010/zhaoxin), a genome-scale metabolic model of an organism or community that the file does not name. It holds 11 reactions.
The model file names no subsystems; reactions are grouped by the subsystem or pathway that their identifiers have in BiGG, VMH, KEGG or MetaCyc, so a group may be only a fragment of its pathway.

1. L-Histidinol-phosphate phosphohydrolase (rxn02160), EC 3.1.3.15
   H2O + L_histidinol_phosphate -> H + L_Histidinol + Phosphate  (cytosol)

2. L-Histidinol:NAD+ oxidoreductase (rxn02159), EC 1.1.1.23
   L_Histidinol + NAD <-> H + L_Histidinal + NADH  (cytosol)

3. L-Histidinal:NAD+ oxidoreductase (rxn00863), EC 1.1.1.23
   H2O + L_Histidinal + NAD -> 2 H + L_Histidine + NADH  (cytosol)

4. Imidazole acetaldehyde:NAD+ oxidoreductase (rxn02853), EC 1.2.1.3
   H2O + Imidazole_acetaldehyde + NAD -> 4_Imidazoleacetate + 2 H + NADH  (cytosol)

5. 5-Amino-2-oxopentanoate:2-oxoglutarate aminotransferase (rxn02320), EC 2.6.1.9
   2_Oxoglutarate + L_histidinol_phosphate <-> L_Glutamate + imidazole_acetol_phosphate  (cytosol)

6. 1-(5-Phospho-D-ribosyl)-ATP:pyrophosphate phosphoribosyl-transferase (rxn00789), EC 2.4.2.17
   ATP + PRPP -> PPi + Phosphoribosyl_ATP  (cytosol)

7. Phosphoribosyl-ATP pyrophosphohydrolase (rxn02834), EC 3.6.1.31
   H2O + Phosphoribosyl_ATP -> PPi + Phosphoribosyl_AMP  (cytosol)

8. 1-(5-phospho-D-ribosyl)-AMP 1,6-hydrolase (rxn02835), EC 3.5.4.19
   H2O + Phosphoribosyl_AMP <-> phosphoribosylformiminoaicar_phosphate  (cytosol)

9. N-(5'-Phospho-D-ribosylformimino)-5-amino-1- (rxn03175), EC 5.3.1.16
   phosphoribosylformiminoaicar_phosphate <-> phosphoribulosylformimino_AICAR_phosphate  (cytosol)

10. Imidazole-glycerol-3-phosphate synthase (rxn03135), EC 2.4.2.-, 4.1.3.-, 4.3.2.10
   L_Glutamine + phosphoribulosylformimino_AICAR_phosphate -> AICAR + D_erythro_imidazol_glycerol_phosphate + H + L_Glutamate  (cytosol)

11. D-erythro-1-(Imidazol-4-yl)glycerol 3-phosphate hydro-lyase (rxn02473), EC 4.2.1.19
   D_erythro_imidazol_glycerol_phosphate -> H2O + imidazole_acetol_phosphate  (cytosol)